AGORA2 Staphylococcus aureus subsp aureus 132: Glyoxylate and dicarboxylate metabolism
Organism: Staphylococcus aureus subsp aureus 132
7 reactions and 9 genes.

- Formate + Nicotinamide adenine dinucleotide -> Carbon dioxide + Nicotinamide adenine dinucleotide - reduced in the cytosol. Formate Dehydrogenase (EC 1.2.1.2), encoded by SA132E_RS0113070 or SA132E_RS0101255 or SA132E_RS0112915.
- Carbon dioxide + glycolaldehyde -> proton + 3-hydroxypyruvate in the cytosol. Glycoaldehyde:CO2 ligase (EC 4.1.1.40), no gene assigned.
- Oxidized ferredoxin + 2 L-glutamate <-> 2-Oxoglutarate + Reduced ferredoxin + L-glutamine in the cytosol. glu-L[c]:ferredoxin oxidoreductase (transaminating) (EC 1.4.7.1), encoded by 644279.4.2607_5.peg.
- glyoxylate + Water + Nicotinamide adenine dinucleotide -> 2 proton + Nicotinamide adenine dinucleotide - reduced + oxalate(2-) in the cytosol. Glyoxylate Oxidase, encoded by SA132E_RS0111065 or SA132E_RS0112090.
- glyoxylate + proton + Nicotinamide adenine dinucleotide - reduced -> glycolate + Nicotinamide adenine dinucleotide in the cytosol. Glycolate dehydrogenase (NAD) (EC 1.1.1.26), encoded by (SA132E_RS0105035 or SA132E_RS0113045) and (SA132E_RS0105035 or SA132E_RS0113045).
- glyoxylate + proton + Nicotinamide adenine dinucleotide phosphate - reduced -> glycolate + Nicotinamide adenine dinucleotide phosphate in the cytosol. Glycolate Dehydrogenase (NADP) (EC 1.1.1.79), encoded by (SA132E_RS0113045 or SA132E_RS0105035) and (SA132E_RS0113045 or SA132E_RS0105035).
- 2-phosphonatoglycolate(3-) + Water -> glycolate + hydrogenphosphate in the cytosol. Phosphoglycolate Phosphatase (EC 3.1.3.18), encoded by SA132E_RS0113130.